A KEGG organism pathway
Organism: Ralstonia syzygii subsp. celebesensis (Prokaryotes > Bacteria > Betaproteobacteria > Ralstonia)
Genes are placed on KEGG's reference pathway by orthology. The organism may not use every step.
Only part of this genome's gene assignments is listed here.

[Reaction sequence 1]
1) Acetyl-[acyl-carrier protein] + Malonyl-[acyl-carrier protein] => Acetoacetyl-[acp]. Acetyl-[acyl-carrier protein] + Malonyl-[acyl-carrier protein] <=> Acetoacetyl-[acp] + CO2 + Acyl-carrier protein (R04355, EC 2.3.1.179, 2.3.1.41). Catalysed by 3-oxoacyl-[acyl-carrier-protein] synthase I: JK151_00950, JK151_09190; 3-oxoacyl-[acyl-carrier-protein] synthase II: fabF (JK151_19335).
2) Acetoacetyl-[acp] => (3R)-3-Hydroxybutanoyl-[acyl-carrier protein]. (3R)-3-Hydroxybutanoyl-[acyl-carrier protein] + NADP+ <=> Acetoacetyl-[acp] + NADPH + H+ (R04533, EC 1.1.1.100). Catalysed by 3-oxoacyl-[acyl-carrier protein] reductase: fabG (JK151_00910), JK151_05745, JK151_08630, JK151_17120, fabG (JK151_19345), JK151_23175.
3) (3R)-3-Hydroxybutanoyl-[acyl-carrier protein] => But-2-enoyl-[acyl-carrier protein]. (3R)-3-Hydroxybutanoyl-[acyl-carrier protein] <=> But-2-enoyl-[acyl-carrier protein] + H2O (R04428, EC 4.2.1.59). Catalysed by 3-hydroxyacyl-[acyl-carrier-protein] dehydratase: fabZ (JK151_11405).
4) But-2-enoyl-[acyl-carrier protein] => Butyryl-[acp]. Butyryl-[acp] + NAD+ <=> But-2-enoyl-[acyl-carrier protein] + NADH + H+ (R04429, EC 1.3.1.9). Catalysed by enoyl-[acyl-carrier protein] reductase I: fabI (JK151_09795), fabI (JK151_16835). Alternatively: Butyryl-[acp] + NADP+ <=> But-2-enoyl-[acyl-carrier protein] + NADPH + H+ (R04430, EC 1.3.1.10). Catalysed by enoyl-[acyl-carrier protein] reductase I: fabI.
5) Butyryl-[acp] + Malonyl-[acyl-carrier protein] => 3-Oxohexanoyl-[acp]. Butyryl-[acp] + Malonyl-[acyl-carrier protein] <=> 3-Oxohexanoyl-[acp] + CO2 + Acyl-carrier protein (R04952, EC 2.3.1.179, 2.3.1.41). Catalysed by 3-oxoacyl-[acyl-carrier-protein] synthase I: JK151_00950, JK151_09190; 3-oxoacyl-[acyl-carrier-protein] synthase II: fabF.
6) 3-Oxohexanoyl-[acp] => (3R)-3-Hydroxyhexanoyl-[acyl-carrier protein]. (3R)-3-Hydroxyhexanoyl-[acyl-carrier protein] + NADP+ <=> 3-Oxohexanoyl-[acp] + NADPH + H+ (R04953, EC 1.1.1.100). Catalysed by 3-oxoacyl-[acyl-carrier protein] reductase: fabG, JK151_05745, JK151_08630, JK151_17120, JK151_23175.
7) (3R)-3-Hydroxyhexanoyl-[acyl-carrier protein] => trans-Hex-2-enoyl-[acp]. (3R)-3-Hydroxyhexanoyl-[acyl-carrier protein] <=> trans-Hex-2-enoyl-[acp] + H2O (R04954, EC 4.2.1.59). Catalysed by 3-hydroxyacyl-[acyl-carrier-protein] dehydratase: fabZ.
8) trans-Hex-2-enoyl-[acp] => Hexanoyl-[acp]. Hexanoyl-[acp] + NAD+ <=> trans-Hex-2-enoyl-[acp] + NADH + H+ (R04955, EC 1.3.1.9). Catalysed by enoyl-[acyl-carrier protein] reductase I: fabI. Alternatively: Hexanoyl-[acp] + NADP+ <=> trans-Hex-2-enoyl-[acp] + NADPH + H+ (R04956, EC 1.3.1.10). Catalysed by enoyl-[acyl-carrier protein] reductase I: fabI.
9) Hexanoyl-[acp] + Malonyl-[acyl-carrier protein] => 3-Oxooctanoyl-[acp]. Hexanoyl-[acp] + Malonyl-[acyl-carrier protein] <=> 3-Oxooctanoyl-[acp] + CO2 + Acyl-carrier protein (R04957, EC 2.3.1.179, 2.3.1.41). Catalysed by 3-oxoacyl-[acyl-carrier-protein] synthase I: JK151_00950, JK151_09190; 3-oxoacyl-[acyl-carrier-protein] synthase II: fabF.
10) 3-Oxooctanoyl-[acp] => (3R)-3-Hydroxyoctanoyl-[acyl-carrier protein]. (3R)-3-Hydroxyoctanoyl-[acyl-carrier protein] + NADP+ <=> 3-Oxooctanoyl-[acp] + NADPH + H+ (R04536, EC 1.1.1.100). Catalysed by 3-oxoacyl-[acyl-carrier protein] reductase: fabG, JK151_05745, JK151_08630, JK151_17120, JK151_23175.
11) (3R)-3-Hydroxyoctanoyl-[acyl-carrier protein] => trans-Oct-2-enoyl-[acp]. (3R)-3-Hydroxyoctanoyl-[acyl-carrier protein] <=> trans-Oct-2-enoyl-[acp] + H2O (R04537, EC 4.2.1.59). Catalysed by 3-hydroxyacyl-[acyl-carrier-protein] dehydratase: fabZ.
12) trans-Oct-2-enoyl-[acp] => Octanoyl-[acp]. Octanoyl-[acp] + NAD+ <=> trans-Oct-2-enoyl-[acp] + NADH + H+ (R04958, EC 1.3.1.9). Catalysed by enoyl-[acyl-carrier protein] reductase I: fabI. Alternatively: Octanoyl-[acp] + NADP+ <=> trans-Oct-2-enoyl-[acp] + NADPH + H+ (R04959, EC 1.3.1.10). Catalysed by enoyl-[acyl-carrier protein] reductase I: fabI.
13) Octanoyl-[acp] + Malonyl-[acyl-carrier protein] => 3-Oxodecanoyl-[acp]. Octanoyl-[acp] + Malonyl-[acyl-carrier protein] <=> 3-Oxodecanoyl-[acp] + CO2 + Acyl-carrier protein (R04960, EC 2.3.1.179, 2.3.1.41). Catalysed by 3-oxoacyl-[acyl-carrier-protein] synthase I: JK151_00950, JK151_09190; 3-oxoacyl-[acyl-carrier-protein] synthase II: fabF.
14) 3-Oxodecanoyl-[acp] => (3R)-3-Hydroxydecanoyl-[acyl-carrier protein]. (3R)-3-Hydroxydecanoyl-[acyl-carrier protein] + NADP+ <=> 3-Oxodecanoyl-[acp] + NADPH (R04534, EC 1.1.1.100). Catalysed by 3-oxoacyl-[acyl-carrier protein] reductase: fabG, JK151_05745, JK151_08630, JK151_17120, JK151_23175.
15) (3R)-3-Hydroxydecanoyl-[acyl-carrier protein] => trans-Dec-2-enoyl-[acp]. (3R)-3-Hydroxydecanoyl-[acyl-carrier protein] <=> trans-Dec-2-enoyl-[acp] + H2O (R04535, EC 4.2.1.59). Catalysed by 3-hydroxyacyl-[acyl-carrier-protein] dehydratase: fabZ.
16) trans-Dec-2-enoyl-[acp] => Decanoyl-[acp]. Decanoyl-[acp] + NAD+ <=> trans-Dec-2-enoyl-[acp] + NADH + H+ (R04961, EC 1.3.1.9). Catalysed by enoyl-[acyl-carrier protein] reductase I: fabI. Alternatively: Decanoyl-[acp] + NADP+ <=> trans-Dec-2-enoyl-[acp] + NADPH + H+ (R04962, EC 1.3.1.10). Catalysed by enoyl-[acyl-carrier protein] reductase I: fabI.
17) Decanoyl-[acp] + Malonyl-[acyl-carrier protein] => 3-Oxododecanoyl-[acp]. Decanoyl-[acp] + Malonyl-[acyl-carrier protein] <=> 3-Oxododecanoyl-[acp] + CO2 + Acyl-carrier protein (R04963, EC 2.3.1.179, 2.3.1.41). Catalysed by 3-oxoacyl-[acyl-carrier-protein] synthase I: JK151_00950, JK151_09190; 3-oxoacyl-[acyl-carrier-protein] synthase II: fabF.
18) 3-Oxododecanoyl-[acp] => (3R)-3-Hydroxydodecanoyl-[acyl-carrier protein]. (3R)-3-Hydroxydodecanoyl-[acyl-carrier protein] + NADP+ <=> 3-Oxododecanoyl-[acp] + NADPH + H+ (R04964, EC 1.1.1.100). Catalysed by 3-oxoacyl-[acyl-carrier protein] reductase: fabG, JK151_05745, JK151_08630, JK151_17120, JK151_23175.
19) (3R)-3-Hydroxydodecanoyl-[acyl-carrier protein] => trans-Dodec-2-enoyl-[acp]. (3R)-3-Hydroxydodecanoyl-[acyl-carrier protein] <=> trans-Dodec-2-enoyl-[acp] + H2O (R04965, EC 4.2.1.59). Catalysed by 3-hydroxyacyl-[acyl-carrier-protein] dehydratase: fabZ.
20) trans-Dodec-2-enoyl-[acp] => Dodecanoyl-[acyl-carrier protein]. Dodecanoyl-[acyl-carrier protein] + NAD+ <=> trans-Dodec-2-enoyl-[acp] + NADH + H+ (R04724, EC 1.3.1.9). Catalysed by enoyl-[acyl-carrier protein] reductase I: fabI. Alternatively: Dodecanoyl-[acyl-carrier protein] + NADP+ <=> trans-Dodec-2-enoyl-[acp] + NADPH + H+ (R04725, EC 1.3.1.10). Catalysed by enoyl-[acyl-carrier protein] reductase I: fabI.
21) Dodecanoyl-[acyl-carrier protein] + Malonyl-[acyl-carrier protein] => 3-Oxotetradecanoyl-[acp]. Dodecanoyl-[acyl-carrier protein] + Malonyl-[acyl-carrier protein] <=> 3-Oxotetradecanoyl-[acp] + CO2 + Acyl-carrier protein (R04726, EC 2.3.1.179, 2.3.1.41). Catalysed by 3-oxoacyl-[acyl-carrier-protein] synthase I: JK151_00950, JK151_09190; 3-oxoacyl-[acyl-carrier-protein] synthase II: fabF.
22) 3-Oxotetradecanoyl-[acp] => (3R)-3-Hydroxytetradecanoyl-[acyl-carrier protein]. (3R)-3-Hydroxytetradecanoyl-[acyl-carrier protein] + NADP+ <=> 3-Oxotetradecanoyl-[acp] + NADPH + H+ (R04566, EC 1.1.1.100). Catalysed by 3-oxoacyl-[acyl-carrier protein] reductase: fabG, JK151_05745, JK151_08630, JK151_17120, JK151_23175.
23) (3R)-3-Hydroxytetradecanoyl-[acyl-carrier protein] => trans-Tetradec-2-enoyl-[acp]. (3R)-3-Hydroxytetradecanoyl-[acyl-carrier protein] <=> trans-Tetradec-2-enoyl-[acp] + H2O (R04568, EC 4.2.1.59). Catalysed by 3-hydroxyacyl-[acyl-carrier-protein] dehydratase: fabZ.
24) trans-Tetradec-2-enoyl-[acp] => Tetradecanoyl-[acp]. Tetradecanoyl-[acp] + NAD+ <=> trans-Tetradec-2-enoyl-[acp] + NADH + H+ (R04966, EC 1.3.1.9). Catalysed by enoyl-[acyl-carrier protein] reductase I: fabI. Alternatively: Tetradecanoyl-[acp] + NADP+ <=> trans-Tetradec-2-enoyl-[acp] + NADPH + H+ (R04967, EC 1.3.1.10). Catalysed by enoyl-[acyl-carrier protein] reductase I: fabI.
25) Tetradecanoyl-[acp] + Malonyl-[acyl-carrier protein] => 3-Oxohexadecanoyl-[acp]. Tetradecanoyl-[acp] + Malonyl-[acyl-carrier protein] <=> 3-Oxohexadecanoyl-[acp] + CO2 + Acyl-carrier protein (R04968, EC 2.3.1.179, 2.3.1.41). Catalysed by 3-oxoacyl-[acyl-carrier-protein] synthase I: JK151_00950, JK151_09190; 3-oxoacyl-[acyl-carrier-protein] synthase II: fabF.
26) 3-Oxohexadecanoyl-[acp] => (3R)-3-Hydroxypalmitoyl-[acyl-carrier protein]. (3R)-3-Hydroxypalmitoyl-[acyl-carrier protein] + NADP+ <=> 3-Oxohexadecanoyl-[acp] + NADPH + H+ (R04543, EC 1.1.1.100). Catalysed by 3-oxoacyl-[acyl-carrier protein] reductase: fabG, JK151_05745, JK151_08630, JK151_17120, JK151_23175.
27) (3R)-3-Hydroxypalmitoyl-[acyl-carrier protein] => trans-Hexadec-2-enoyl-[acp]. (3R)-3-Hydroxypalmitoyl-[acyl-carrier protein] <=> trans-Hexadec-2-enoyl-[acp] + H2O (R04544, EC 4.2.1.59). Catalysed by 3-hydroxyacyl-[acyl-carrier-protein] dehydratase: fabZ.
28) trans-Hexadec-2-enoyl-[acp] => Hexadecanoyl-[acp]. Hexadecanoyl-[acp] + NAD+ <=> trans-Hexadec-2-enoyl-[acp] + NADH + H+ (R04969, EC 1.3.1.9). Catalysed by enoyl-[acyl-carrier protein] reductase I: fabI. Alternatively: Hexadecanoyl-[acp] + NADP+ <=> trans-Hexadec-2-enoyl-[acp] + NADPH + H+ (R04970, EC 1.3.1.10). Catalysed by enoyl-[acyl-carrier protein] reductase I: fabI.

[Reaction sequence 2]
1) Palmitoyl-CoA => trans-Hexadec-2-enoyl-CoA. Palmitoyl-CoA + FAD <=> trans-Hexadec-2-enoyl-CoA + FADH2 (R01279, EC 1.3.8.7). Catalysed by acyl-CoA dehydrogenase: JK151_18835, JK151_21375.
2) trans-Hexadec-2-enoyl-CoA <=> (S)-3-Hydroxyhexadecanoyl-CoA. (S)-3-Hydroxyhexadecanoyl-CoA <=> trans-Hexadec-2-enoyl-CoA + H2O (R04738, EC 4.2.1.17). Catalysed by enoyl-CoA hydratase: JK151_15360.
3) (S)-3-Hydroxyhexadecanoyl-CoA <=> 3-Oxopalmitoyl-CoA. (S)-3-Hydroxyhexadecanoyl-CoA + NAD+ <=> 3-Oxopalmitoyl-CoA + NADH + H+ (R04737, EC 1.1.1.35). Catalysed by 3-hydroxyacyl-CoA dehydrogenase: JK151_19070.
4) 3-Oxopalmitoyl-CoA <=> Tetradecanoyl-CoA + Acetyl-CoA. Tetradecanoyl-CoA + Acetyl-CoA <=> CoA + 3-Oxopalmitoyl-CoA (R03991, EC 2.3.1.16). Catalysed by acetyl-CoA acyltransferase: JK151_00485.
5) Tetradecanoyl-CoA => trans-Tetradec-2-enoyl-CoA. Tetradecanoyl-CoA + FAD <=> trans-Tetradec-2-enoyl-CoA + FADH2 (R03990, EC 1.3.8.7). Catalysed by acyl-CoA dehydrogenase: JK151_18835, JK151_21375.
6) trans-Tetradec-2-enoyl-CoA <=> (S)-3-Hydroxytetradecanoyl-CoA. (S)-3-Hydroxytetradecanoyl-CoA <=> trans-Tetradec-2-enoyl-CoA + H2O (R04740, EC 4.2.1.17). Catalysed by enoyl-CoA hydratase: JK151_15360.
7) (S)-3-Hydroxytetradecanoyl-CoA <=> 3-Oxotetradecanoyl-CoA. (S)-3-Hydroxytetradecanoyl-CoA + NAD+ <=> 3-Oxotetradecanoyl-CoA + NADH (R04739, EC 1.1.1.35). Catalysed by 3-hydroxyacyl-CoA dehydrogenase: JK151_19070.
8) 3-Oxotetradecanoyl-CoA <=> Lauroyl-CoA + Acetyl-CoA. Lauroyl-CoA + Acetyl-CoA <=> CoA + 3-Oxotetradecanoyl-CoA (R03858, EC 2.3.1.16). Catalysed by acetyl-CoA acyltransferase: JK151_00485.
9) Lauroyl-CoA => 2-trans-Dodecenoyl-CoA. Lauroyl-CoA + FAD <=> 2-trans-Dodecenoyl-CoA + FADH2 (R03857, EC 1.3.8.7). Catalysed by acyl-CoA dehydrogenase: JK151_18835, JK151_21375.
10) 2-trans-Dodecenoyl-CoA <=> (S)-3-Hydroxydodecanoyl-CoA. (S)-3-Hydroxydodecanoyl-CoA <=> 2-trans-Dodecenoyl-CoA + H2O (R04170, EC 4.2.1.17). Catalysed by enoyl-CoA hydratase: JK151_15360.
11) (S)-3-Hydroxydodecanoyl-CoA <=> 3-Oxododecanoyl-CoA. (S)-3-Hydroxydodecanoyl-CoA + NAD+ <=> 3-Oxododecanoyl-CoA + NADH + H+ (R04741, EC 1.1.1.35). Catalysed by 3-hydroxyacyl-CoA dehydrogenase: JK151_19070.
12) 3-Oxododecanoyl-CoA <=> Decanoyl-CoA + Acetyl-CoA. Decanoyl-CoA + Acetyl-CoA <=> CoA + 3-Oxododecanoyl-CoA (R04742, EC 2.3.1.16). Catalysed by acetyl-CoA acyltransferase: JK151_00485.
13) Decanoyl-CoA => trans-Dec-2-enoyl-CoA. Decanoyl-CoA + FAD <=> trans-Dec-2-enoyl-CoA + FADH2 (R04754, EC 1.3.8.7). Catalysed by acyl-CoA dehydrogenase: JK151_18835, JK151_21375.
14) trans-Dec-2-enoyl-CoA <=> (S)-Hydroxydecanoyl-CoA. (S)-Hydroxydecanoyl-CoA <=> trans-Dec-2-enoyl-CoA + H2O (R04744, EC 4.2.1.17). Catalysed by enoyl-CoA hydratase: JK151_15360.
15) (S)-Hydroxydecanoyl-CoA <=> 3-Oxodecanoyl-CoA. (S)-Hydroxydecanoyl-CoA + NAD+ <=> 3-Oxodecanoyl-CoA + NADH + H+ (R04743, EC 1.1.1.35). Catalysed by 3-hydroxyacyl-CoA dehydrogenase: JK151_19070.
16) 3-Oxodecanoyl-CoA <=> Octanoyl-CoA + Acetyl-CoA. Octanoyl-CoA + Acetyl-CoA <=> CoA + 3-Oxodecanoyl-CoA (R03778, EC 2.3.1.16). Catalysed by acetyl-CoA acyltransferase: JK151_00485.
17) Octanoyl-CoA => trans-Oct-2-enoyl-CoA. Octanoyl-CoA + FAD <=> trans-Oct-2-enoyl-CoA + FADH2 (R03777, EC 1.3.8.7). Catalysed by acyl-CoA dehydrogenase: JK151_18835, JK151_21375.
18) trans-Oct-2-enoyl-CoA <=> (S)-3-Hydroxyoctanoyl-CoA. (S)-3-Hydroxyoctanoyl-CoA <=> trans-Oct-2-enoyl-CoA + H2O (R04746, EC 4.2.1.17). Catalysed by enoyl-CoA hydratase: JK151_15360.
19) (S)-3-Hydroxyoctanoyl-CoA <=> 3-Oxooctanoyl-CoA. (S)-3-Hydroxyoctanoyl-CoA + NAD+ <=> 3-Oxooctanoyl-CoA + NADH + H+ (R04745, EC 1.1.1.35). Catalysed by 3-hydroxyacyl-CoA dehydrogenase: JK151_19070.
20) 3-Oxooctanoyl-CoA <=> Hexanoyl-CoA + Acetyl-CoA. Hexanoyl-CoA + Acetyl-CoA <=> CoA + 3-Oxooctanoyl-CoA (R04747, EC 2.3.1.16). Catalysed by acetyl-CoA acyltransferase: JK151_00485.
21) Hexanoyl-CoA => trans-Hex-2-enoyl-CoA. Hexanoyl-CoA + FAD <=> trans-Hex-2-enoyl-CoA + FADH2 (R04751, EC 1.3.8.7). Catalysed by acyl-CoA dehydrogenase: JK151_18835, JK151_21375.
22) trans-Hex-2-enoyl-CoA <=> (S)-Hydroxyhexanoyl-CoA. (S)-Hydroxyhexanoyl-CoA <=> trans-Hex-2-enoyl-CoA + H2O (R04749, EC 4.2.1.17). Catalysed by enoyl-CoA hydratase: JK151_15360.
23) (S)-Hydroxyhexanoyl-CoA <=> 3-Oxohexanoyl-CoA. (S)-Hydroxyhexanoyl-CoA + NAD+ <=> 3-Oxohexanoyl-CoA + NADH + H+ (R04748, EC 1.1.1.35). Catalysed by 3-hydroxyacyl-CoA dehydrogenase: JK151_19070.
24) 3-Oxohexanoyl-CoA <=> Butanoyl-CoA + Acetyl-CoA. Acetyl-CoA + Butanoyl-CoA <=> CoA + 3-Oxohexanoyl-CoA (R01177, EC 2.3.1.16, 2.3.1.9). Catalysed by acetyl-CoA C-acetyltransferase: JK151_03995, JK151_05755, JK151_06175, JK151_06200, JK151_19060; acetyl-CoA acyltransferase: JK151_00485.
25) Butanoyl-CoA <=> Crotonoyl-CoA. Butanoyl-CoA + FAD <=> FADH2 + Crotonoyl-CoA (R01175, EC 1.3.8.7). Catalysed by acyl-CoA dehydrogenase: JK151_18835, JK151_21375.
26) Crotonoyl-CoA <=> (S)-3-Hydroxybutanoyl-CoA. (S)-3-Hydroxybutanoyl-CoA <=> Crotonoyl-CoA + H2O (R03026, EC 4.2.1.17). Catalysed by enoyl-CoA hydratase: JK151_15360.
27) (S)-3-Hydroxybutanoyl-CoA <=> Acetoacetyl-CoA. (S)-3-Hydroxybutanoyl-CoA + NAD+ <=> Acetoacetyl-CoA + NADH + H+ (R01975, EC 1.1.1.35). Catalysed by 3-hydroxyacyl-CoA dehydrogenase: JK151_19070.
28) Acetoacetyl-CoA <=> Acetyl-CoA. 2 Acetyl-CoA <=> CoA + Acetoacetyl-CoA (R00238, EC 2.3.1.16, 2.3.1.9). Catalysed by acetyl-CoA C-acetyltransferase: JK151_03995, JK151_05755, JK151_06175, JK151_06200, JK151_19060; acetyl-CoA acyltransferase: JK151_00485.

[Reaction sequence 3 (genes listed for only part of it)]
1) Acetyl-CoA => Malonyl-CoA. ATP + Acetyl-CoA + HCO3- <=> ADP + Orthophosphate + Malonyl-CoA (R00742, EC 6.4.1.2). Catalysed by acetyl-CoA carboxylase, biotin carboxylase subunit: accC (JK151_14910); acetyl-CoA carboxylase carboxyl transferase subunit alpha: JK151_09775; acetyl-CoA carboxylase carboxyl transferase subunit beta: JK151_21160; acetyl-CoA carboxylase biotin carboxyl carrier protein: JK151_14905.
2) Malonyl-CoA => Malonyl-[acyl-carrier protein]. Malonyl-CoA + Acyl-carrier protein <=> CoA + Malonyl-[acyl-carrier protein] (R01626, EC 2.3.1.39). Catalysed by [acyl-carrier-protein] S-malonyltransferase: fabD (JK151_19350).
3) From the substrate of step 1: Acetyl-CoA => Acetyl-[acyl-carrier protein]. Reaction R01624.
4) Acetyl-[acyl-carrier protein] + Malonyl-[acyl-carrier protein] => Acetoacetyl-[acp]. Reaction R04355 (JK151_00950, JK151_09190, fabF), as in step 1 of reaction sequence 1.
  Alternative to steps 3-4: Acetyl-CoA + Malonyl-[acyl-carrier protein] => Acetoacetyl-[acp]. Acetyl-CoA + Malonyl-[acyl-carrier protein] <=> Acetoacetyl-[acp] + CoA + CO2 (R10707, EC 2.3.1.180). Catalysed by 3-oxoacyl-[acyl-carrier-protein] synthase III: JK151_19355, JK151_21665.

[Further reactions]
  Hexadecanoic acid => Palmitoyl-CoA. ATP + Hexadecanoic acid + CoA <=> AMP + Palmitoyl-CoA + Diphosphate (R01280, EC 6.2.1.3). Catalysed by long-chain-fatty-acid---CoA ligase: JK151_02185, JK151_05760, JK151_15260.
  Hexadecanoyl-[acp] => 3-Oxostearoyl-[acp]. Hexadecanoyl-[acp] + Malonyl-[acyl-carrier protein] <=> 3-Oxostearoyl-[acp] + Acyl-carrier protein + CO2 (R07762, EC 2.3.1.179, 2.3.1.41). Catalysed by 3-oxoacyl-[acyl-carrier-protein] synthase I: JK151_00950, JK151_09190; 3-oxoacyl-[acyl-carrier-protein] synthase II: fabF.
  3-Oxostearoyl-[acp] => (3R)-3-Hydroxyoctadecanoyl-[acyl-carrier protein]. 3-Oxostearoyl-[acp] + NADPH + H+ <=> (3R)-3-Hydroxyoctadecanoyl-[acyl-carrier protein] + NADP+ (R07763, EC 1.1.1.100). Catalysed by 3-oxoacyl-[acyl-carrier protein] reductase: fabG, JK151_05745, JK151_08630, JK151_17120, JK151_23175.
  (3R)-3-Hydroxyoctadecanoyl-[acyl-carrier protein] => (2E)-Octadecenoyl-[acp]. (3R)-3-Hydroxyoctadecanoyl-[acyl-carrier protein] <=> (2E)-Octadecenoyl-[acp] + H2O (R07764, EC 2.3.1.-, 4.2.1.-). Catalysed by 3-hydroxyacyl-[acyl-carrier-protein] dehydratase: fabZ.
  (2E)-Octadecenoyl-[acp] => Octadecanoyl-[acyl-carrier protein]. (2E)-Octadecenoyl-[acp] + NADH + H+ <=> Octadecanoyl-[acyl-carrier protein] + NAD+ (R07765, EC 1.3.1.9). Catalysed by enoyl-[acyl-carrier protein] reductase I: fabI.
  Links Stearoyl-CoA and Oleoyl-CoA. Stearoyl-CoA + 2 Ferrocytochrome b5 + Oxygen + 2 H+ <=> Oleoyl-CoA + 2 Ferricytochrome b5 + 2 H2O (R02222, EC 1.14.19.1). Catalysed by stearoyl-CoA desaturase (Delta-9 desaturase): JK151_17625, JK151_22440.

Name of this pathway: Fatty acid metabolism - Ralstonia syzygii subsp. celebesensis
KEGG pathway rsg01212
Class: Pathway map

[Modules complete in this genome]
  beta-Oxidation, acyl-CoA synthesis (M00086)
  Fatty acid biosynthesis, initiation (M00082)
  Fatty acid biosynthesis, elongation (M00083)
  beta-Oxidation (M00087)

[Related pathways]
  Citrate cycle (TCA cycle)
